Exchange and demand reactions in Corynebacterium mastitidis DSM 44356
Subsystem of EMBL GEMs Corynebacterium mastitidis DSM 44356, a genome-scale metabolic model of Corynebacterium mastitidis DSM 44356. It holds 108 reactions.

Boundary reactions, extracellular space, both ways: D-Glucose; H2O; H+; L-Leucine; 3-Oxoadipate; L-Alanine; Chloride; L-alanine-D-glutamate-meso-2,6-diaminoheptanedioate-D-alanine; 5-Methylthio-D-ribose; Dextrin; 4-Aminobutanoate; Acetaldehyde; Choline; Phosphate; Acetyl-cystine-bimane; Ammonium; 2-Oxoglutarate; L-Malate; L-Asparagine; D-Alanine; L-Glutamine; Glycine; L-Serine; L-Threonine; N-Acetyl-D-glucosamine(anhydrous)N-Acetylmuramic acid; Fe3+; L-Lysine; L-Aspartate; L-Phenylalanine; Potassium; L-Proline; Beta-Alanine; Cellobiose; Methanol; Alpha Methyl D glucoside; Beta Methylglucoside; Bimane; Calcium; Magnesium; Mn2+; Co2+; Zinc; Succinate; CO2; Cu2+; Cyanate; O2; L-Glutamate; Cytidine; Diacetyl; Decanoate (n-C10:0); Deoxycytidine; 2-Dehydro-3-deoxy-D-gluconate; Dihydroxyacetone; D-Lactate; Dimethyl sulfide; Dimethyl sulfoxide; D-Serine; Ethanolamine; Formaldehyde; Fe2+; Enterochelin; Fe-enterobactin; Folate; D-Fructose; Fumarate; Reduced glutathione; Glycerol 3-phosphate; D-Glyceraldehyde; Glycine betaine; Glycolate; Glycerol; Guanine; Hydrogen sulfide; Protoheme; 4-Hydroxyphenylacetate; Hypoxanthine; Hexanoate (n-C6:0); L-Isoleucine; Myo-Inositol; L-Lactate; Maltoheptaose; D-Mannose; L-Methionine; Nicotinate; Nitrite; UMP; Uridine; Undecaprenyl diphosphate galactose-rhamnose-mannose-abequose-acetyl; Octanoate (n-C8:0); Phenylacetic acid; (R)-Pantothenate; Phosphonate; Putrescine; L-Valine; Raffinose; Spermidine; Urea; Shikimate; Sulfur; Sucrose; Thymidine; Thymine; Trehalose; Trithionate; Uracil.

Boundary reactions, cytosol, leaves the system: 4-Hydroxy-benzyl alcohol; Siroheme.